mixed acid fermentation in an organism or community that the file does not name
Subsystem of output_orthofinder_from_HS (PaulineGHG/aucomana), a genome-scale metabolic model of an organism or community that the file does not name. It holds 16 reactions and 39 genes.

reaction | equation | compartment | EC | gene rule | PMID
ACETATEKIN-RXN: propionate kinase | ATP + acetate <=> ADP + acetyl phosphate | cytosol | - | (EC042_3407) or (EC042_2537) | -
PHOSACETYLTRANS-RXN: phosphate acetyltransferase | phosphate + acetyl-CoA <=> acetyl phosphate + coenzyme A | cytosol | - | (EC042_2538) or (EC042_2657) or (EC042_2743) | -
ALCOHOL-DEHYDROG-RXN: alcohol dehydrogenase, iron-containing | ethanol + NAD+ <=> acetaldehyde + NADH + H+ | cytosol | - | (EC042_0393) or (EC042_0638) or (EC042_1294) or (EC042_3900) | -
ACETALD-DEHYDROG-RXN: acetaldehyde dehydrogenase | acetaldehyde + coenzyme A + NAD+ <=> acetyl-CoA + NADH + H+ | cytosol | - | (EC042_0388) or (EC042_1294) | -
CITSYN-RXN: citrate (Si)-synthase | acetyl-CoA + H2O + oxaloacetate => citrate + coenzyme A + H+ | cytosol | - | EC042_0737 | -
ACONITATEDEHYDR-RXN: aconitate hydratase 1 | citrate <=> cis-aconitate + H2O | cytosol | - | (EC042_1401) or (EC042_0117) | -
ACONITATEHYDR-RXN: cis-aconitate hydratase | cis-aconitate + H2O <=> D-threo-isocitrate | cytosol | - | (EC042_1401) or (EC042_0117) | -
ISOCITDEH-RXN: isocitrate dehydrogenase, NADP-dependent | D-threo-isocitrate + NADP+ <=> 2-oxoglutarate + NADPH + CO2 | cytosol | - | EC042_1207 | -
PYRUVFORMLY-RXN: formate acetyltransferase | formate + acetyl-CoA <=> pyruvate + coenzyme A | cytosol | - | (EC042_0912) or (EC042_3406) or (EC042_4326) or (EC042_0993) | -
DLACTDEHYDROGNAD-RXN: D-lactate dehydrogenase | (R)-lactate + NAD+ <=> pyruvate + NADH + H+ | cytosol | - | (EC042_2366) or (EC042_1527) | -
FHLMULTI-RXN: formate hydrogenlyase | H+ + formate => CO2 + H2 | cytosol | - | (EC042_2917) or (EC042_2914) or (EC042_2915) or (EC042_2918) or (EC042_2690) or (EC042_2916) | -
FUMHYDR-RXN: fumarate hydratase | (S)-malate <=> H2O + fumarate | cytosol | - | (EC042_4487) or (EC042_1779) or (EC042_1780) | -
R601-RXN: fumarate reductase, D subunit | a menaquinol + fumarate <=> a menaquinone + succinate | cytosol | - | (EC042_4630) or (EC042_4628) or (EC042_4629) or (EC042_4627) | -
MALATE-DEH-RXN: malate dehydrogenase (oxaloacetate-decarboxylating) | (S)-malate + NAD+ <=> oxaloacetate + NADH + H+ | cytosol | - | (EC042_3521) or (EC042_0891) or (EC042_1612) | -
PEPCARBOX-RXN: phosphoenolpyruvate carboxylase | phosphoenolpyruvate + hydrogencarbonate => phosphate + oxaloacetate | cytosol | - | EC042_4331 | -
PEPDEPHOS-RXN: pyruvate kinase I | H+ + phosphoenolpyruvate + ADP => pyruvate + ATP | cytosol | - | (EC042_2021) or (EC042_1843) | -

Genes: EC042_0388, EC042_1294, EC042_3407, EC042_2537, EC042_1401, EC042_0117, EC042_0393, EC042_0638, EC042_3900, EC042_0737, EC042_2366, EC042_1527, EC042_2917, EC042_2914, EC042_2915, EC042_2918, EC042_2690, EC042_2916, EC042_4487, EC042_1779, EC042_1780, EC042_1207, EC042_3521, EC042_0891, EC042_1612, EC042_4331, EC042_2021, EC042_1843, EC042_2538, EC042_2657, EC042_2743, EC042_0912, EC042_3406, EC042_4326, EC042_0993, EC042_4630, EC042_4628, EC042_4629, EC042_4627